One subsystem of batch_ecHMR2 (SysBioChalmers/EnzymeConstrained_humanModels), a genome-scale metabolic model of Homo sapiens: 12 reactions and 18 genes.

reaction | equation | compartment | EC | gene rule | PMID
HMR_3486 | 2-hydroxyphytanoyl-CoA -> 2(S)-pristanal + formyl-CoA | peroxisome | - | HACL1 or KRTAP11-1 | -
HMR_3503 | 3-hydroxypristanoyl-CoA + NAD+ -> 3-ketopristanoyl-CoA + H+ + NADH | peroxisome | - | EHHADH or HSD17B4 | -
4, 8, 12-Trimethyltridecanoyl Coenzyme A:Propanoyl Coenzyme A C2-4, 8, 12-Trimethyltridecanoyltransferase | 3-ketopristanoyl-CoA + CoA -> 4,8,12-trimethyltridecanoyl-CoA + propanoyl-CoA | peroxisome | - | ACAA1 or MYO5B | -
HMR_3506 | 4,8,12-trimethyltridecanoyl-CoA + O2 -> (4R,8R,12R)-trimethyl-(2E)-tridecenoyl-CoA + H2O2 | peroxisome | - | ACOX3 or ACOX1 | -
HMR_3509 | 3(R)-hydroxy-(4R,8R,12R)-trimethyl-tridecanoyl-CoA + NAD+ -> 3-oxo-(4R,8R,12R)-trimethyl-tridecanoyl-CoA + H+ + NADH | peroxisome | - | EHHADH or HSD17B4 | -
HMR_3510 | 3-oxo-(4R,8R,12R)-trimethyl-tridecanoyl-CoA + CoA -> (2R,6R,10R)-trimethyl-hendecanoyl-CoA + acetyl-CoA | peroxisome | - | ACAA1 or MYO5B | -
HMR_3512 | (2S,6R,10R)-trimethyl-hendecanoyl-CoA + O2 -> (2S,6R,10R)-trimethyl-(2E)-hendecenoyl-CoA + H2O2 | peroxisome | - | ACOX3 or ACOX1 | -
HMR_3514 | 3(R)-hydroxy-(2S,6R,10)-trimethyl-hendecanoyl-CoA + NAD+ -> 3-oxo-(2S,6R,10R)-trimethyl-hendecanoyl-CoA + H+ + NADH | peroxisome | - | EHHADH or HSD17B4 | -
HMR_3515 | 3-oxo-(2S,6R,10R)-trimethyl-hendecanoyl-CoA + CoA -> 4(R),8-dimethyl-nonanoyl-CoA + propanoyl-CoA | peroxisome | - | ACAA1 or MYO5B | -
HMR_3489 | (2R,6S,10S)-pristanate + ATP + CoA -> (2S)-pristanoyl-CoA + AMP + PPi | peroxisome | - | ACSL4 or ACSBG1 or ACOT2 or ACSL3 or ACSBG2 or SLC27A2 or ACSL1 or ACSL6 or ACOT4 or ACSL5 | -
HMR_3498 | (2S)-pristanoyl-CoA + O2 -> H2O2 + trans-2,3-dehydropristanoyl-CoA | peroxisome | - | ACOX3 or ACOX1 | -
(reversible) | (2S)-pristanoyl-CoA + AMP + PPi -> (2R,6S,10S)-pristanate + ATP + CoA | peroxisome | - | ACSL4 or ACSBG1 or ACOT2 or ACSL3 or ACSBG2 or SLC27A2 or ACSL1 or ACSL6 or ACOT4 or ACSL5 | -

Genes: HACL1, KRTAP11-1, ACSL4, ACSBG1, ACOT2, ACSL3, ACSBG2, SLC27A2, ACSL1, ACSL6, ACOT4, ACSL5, ACOX3, ACOX1, EHHADH, HSD17B4, ACAA1, MYO5B

Subsystem: Beta oxidation of phytanic acid (peroxisomal)